One subsystem of KEGG-2 (Salb-GEM), a genome-scale metabolic model of Streptomyces albus J1074: 16 reactions and 20 genes.

reaction | equation | compartment | EC | gene rule | PMID
pyruvate:pyruvate acetaldehydetransferase (decarboxylating); | 2 Pyruvate => CO2 + 2-Acetolactate | system | 2.2.1.6 | WP_003951027.1 or WP_003948151.1 or WP_003951994.1 or WP_003951028.1 | -
2,3-Dihydroxy-3-methylbutanoate:NADP+ oxidoreductase (isomerizing) | NADPH + H+ + 2-Acetolactate => NADP+ + 2,3-Dihydroxy-3-methylbutanoate | system | 1.1.1.86 | WP_003951029.1 | -
2,3-Dihydroxy-3-methylbutanoate hydro-lyase | 2,3-Dihydroxy-3-methylbutanoate => H2O + 3-Methyl-2-oxobutanoic acid | system | 4.2.1.9 | WP_003948865.1 | -
L-Valine:2-oxoglutarate aminotransferase | 2-Oxoglutarate + L-Valine <=> L-Glutamate + 3-Methyl-2-oxobutanoic acid | system | 2.6.1.6, 2.6.1.42 | WP_003951042.1 | -
5,10-Methylenetetrahydrofolate:3-methyl-2-oxobutanoate hydroxymethyltransferase | H2O + 3-Methyl-2-oxobutanoic acid + 5,10-Methylenetetrahydrofolate <=> Tetrahydrofolate + 2-Dehydropantoate | system | 2.1.2.11 | WP_003947753.1 | -
L-aspartate 1-carboxy-lyase (beta-alanine-forming) | L-Aspartate <=> CO2 + beta-Alanine | system | 4.1.1.11, 4.1.1.15 | WP_003948646.1 or WP_003952231.1 or WP_015507974.1 | -
3-ureidopropanoate amidohydrolase | H2O + 3-Ureidopropionate <=> CO2 + Ammonia + beta-Alanine | system | 3.5.1.6 | WP_003950383.1 | -
(R)-Pantoate:beta-alanine ligase (AMP-forming) | ATP + beta-Alanine + (R)-Pantoate <=> Diphosphate + AMP + Pantothenate | system | 6.3.2.1 | WP_008403414.1 or WP_003948898.1 | -
ATP:pantothenate 4'-phosphotransferase | ATP + Pantothenate <=> ADP + D-4'-Phosphopantothenate | system | 2.7.1.33 | WP_003948609.1 or WP_003948895.1 | -
(R)-4'-phosphopantothenate:L-cysteine ligase | CTP + L-Cysteine + D-4'-Phosphopantothenate <=> Diphosphate + CMP + (R)-4'-Phosphopantothenoyl-L-cysteine | system | 6.3.2.5 | WP_015508171.1 | -
N-[(R)-4'-Phosphopantothenoyl]-L-cysteine carboxy-lyase | (R)-4'-Phosphopantothenoyl-L-cysteine <=> CO2 + Pantetheine 4'-phosphate | system | 4.1.1.36 | WP_015508171.1 | -
ATP:pantetheine-4'-phosphate adenylyltransferase | ATP + Pantetheine 4'-phosphate <=> Diphosphate + Dephospho-CoA | system | 2.7.7.3 | WP_008406294.1 | -
ATP:dephospho-CoA 3'-phosphotransferase | ATP + Dephospho-CoA <=> ADP + CoA | system | 2.7.1.24 | WP_003947495.1 | -
5,6-Dihydrouracil amidohydrolase | H2O + 5,6-Dihydrouracil <=> 3-Ureidopropionate | system | 3.5.2.2 | WP_003951863.1 | -
ATP:pantothenate 4'-phosphotransferase | ATP + Pantetheine => ADP + Pantetheine 4'-phosphate | system | 2.7.1.33, 2.7.1.34 | WP_003948609.1 or WP_003948895.1 | -
ATP:pantothenate 4'-phosphotransferase | ATP + N-((R)-Pantothenoyl)-L-cysteine => ADP + (R)-4'-Phosphopantothenoyl-L-cysteine | system | 2.7.1.33 | WP_003948609.1 or WP_003948895.1 | -

Genes: WP_003951027.1, WP_003948151.1, WP_003951994.1, WP_003951028.1, WP_003947495.1, WP_003948646.1, WP_003952231.1, WP_015507974.1, WP_003950383.1, WP_003948865.1, WP_003951042.1, WP_003947753.1, WP_003951863.1, WP_008403414.1, WP_003948898.1, WP_003948609.1, WP_003948895.1, WP_008406294.1, WP_003951029.1, WP_015508171.1

Subsystem: Pantothenate and CoA biosynthesis